MDA_MB_435_Zielinski_2017_core (PhysiCelldFBA/dfba_sbml_models): Transport, Mitochondrial
Organism: Homo sapiens
27 reactions and 22 genes.
The model file names no subsystems; reactions are grouped by the subsystem or pathway that their identifiers have in BiGG, VMH, KEGG or MetaCyc, so a group may be only a fragment of its pathway.

1. 3-methyl-2-oxobutanoate mitochondrial transport via proton symport
   3-Methyl-2-oxobutanoate [cytosol] + H+ [cytosol] <=> 3-Methyl-2-oxobutanoate [mitochondrion] + H+ [mitochondrion]

2. 3-Methyl-2-oxopentanoate mitochondrial transport via proton symport
   (S)-3-Methyl-2-oxopentanoate [cytosol] + H+ [cytosol] <=> (S)-3-Methyl-2-oxopentanoate [mitochondrion] + H+ [mitochondrion]

3. 4-methyl-2-oxopentanoate mitochondrial transport  via proton symport
   4-Methyl-2-oxopentanoate [cytosol] + H+ [cytosol] <=> 4-Methyl-2-oxopentanoate [mitochondrion] + H+ [mitochondrion]

4. Acetoacetate mitochondrial transport via H+ symport
   Acetoacetate [cytosol] + H+ [cytosol] <=> Acetoacetate [mitochondrion] + H+ [mitochondrion]
   Genes: SLC16A1

5. O-acetylcarnintine transport into mitochondria via diffusion
   O-Acetylcarnitine [cytosol] => O-Acetylcarnitine [mitochondrion]
   Genes: SLC25A20

6. arginine mitochondrial transport via ornithine carrier
   L-Arginine [cytosol] + H+ [mitochondrion] <=> H+ [cytosol] + L-Arginine [mitochondrion]
   Genes: SLC25A2 or SLC25A15

7. L-asparagine transport, mitochondrial
   L-Asparagine [cytosol] <=> L-Asparagine [mitochondrion]

8. aspartate-glutamate mitochondrial shuttle
   L-Glutamate [cytosol] + H+ [cytosol] + L-Aspartate [mitochondrion] <=> L-Aspartate [cytosol] + L-Glutamate [mitochondrion] + H+ [mitochondrion]
   Genes: SLC25A12 or SLC25A13

9. L-glutamate reversible transport via proton symport, mitochondrial
   L-Glutamate [cytosol] + H+ [cytosol] <=> L-Glutamate [mitochondrion] + H+ [mitochondrion]
   Genes: SLC25A12 or SLC25A13 or SLC25A22 or SLC25A18

10. ADP/ATP transporter, mitochondrial, EC 2.7.4.6
   ADP [cytosol] + ATP [mitochondrion] <=> ATP [cytosol] + ADP [mitochondrion]
   Genes: SLC25A4 or SLC25A5 or SLC25A6

11. CO2 transport (diffusion), mitochondrial
   CO2 [cytosol] <=> CO2 [mitochondrion]

12. L-carnitine transport out of mitochondria via diffusion
   L-Carnitine [mitochondrion] <=> L-Carnitine [cytosol]
   Genes: SLC25A20

13. fumarate transport, mitochondrial
   Fumarate [cytosol] + Phosphate [mitochondrion] <=> Phosphate [cytosol] + Fumarate [mitochondrion]
   Genes: SLC25A10

14. L-glutamine transport via electroneutral transporter
   L-Glutamine [cytosol] <=> L-Glutamine [mitochondrion]

15. glycine passive transport to mitochondria
   Glycine [cytosol] <=> Glycine [mitochondrion]

16. H2O transport, mitochondrial
   H2O [cytosol] <=> H2O [mitochondrion]
   Genes: AQP8

17. Uncoupling protein
   H+ [cytosol] <=> H+ [mitochondrion]
   Genes: UCP3 or UCP1 or UCP2 or UCP3 or SLC25A27 or SLC25A14 or SLC25A14

18. Lysine mitochondrial transport via ornithine carrier
   L-Lysine [cytosol] + H+ [mitochondrion] <=> H+ [cytosol] + L-Lysine [mitochondrion]
   Genes: SLC25A2 or SLC25A15

19. O2 transport (diffusion)
   O2 [cytosol] <=> O2 [mitochondrion]

20. ornithine mitochondrial transport via proton antiport
   H+ [cytosol] + Ornithine [mitochondrion] <=> Ornithine [cytosol] + H+ [mitochondrion]
   Genes: SLC25A2 or SLC25A15

21. ornithine mitochondrial transport exchange with citruline
   L-Citrulline [cytosol] + H+ [cytosol] + Ornithine [mitochondrion] <=> Ornithine [cytosol] + L-Citrulline [mitochondrion] + H+ [mitochondrion]
   Genes: SLC25A15 or SLC25A2

22. phosphatidylethanolamine scramblase
   phosphatidylethanolamine (homo sapiens) [cytosol] <=> phosphatidylethanolamine (homo sapiens) [mitochondrion]

23. L-proline transport, mitochondrial
   L-Proline [cytosol] <=> L-Proline [mitochondrion]

24. phosphatidylserine flippase
   ATP [cytosol] + H2O [cytosol] + phosphatidylserine (homo sapiens) [cytosol] => ADP [cytosol] + H+ [cytosol] + Phosphate [cytosol] + phosphatidylserine (homo sapiens) [mitochondrion]
   Genes: ATP8A1 or ATP10A

25. pyruvate mitochondrial transport via proton symport
   H+ [cytosol] + Pyruvate [cytosol] <=> H+ [mitochondrion] + Pyruvate [mitochondrion]
   Genes: SLC16A1

26. alpha-ketoglutarate/malate transporter
   L-Malate [cytosol] + 2-Oxoglutarate [mitochondrion] <=> 2-Oxoglutarate [cytosol] + L-Malate [mitochondrion]
   Genes: SLC25A11

27. citrate transport, mitochondrial
   Citrate [cytosol] + L-Malate [mitochondrion] <=> L-Malate [cytosol] + Citrate [mitochondrion]
   Genes: SLC25A1